One subsystem of KBase model GCF_001281045.1, a genome-scale metabolic model of Spiroplasma cantharicola: 18 reactions and 2 genes.
The model file names no subsystems; reactions are grouped by the subsystem or pathway that their identifiers have in BiGG, VMH, KEGG or MetaCyc, so a group may be only a fragment of its pathway.

1. L-Glutamate:tRNA(Glu) ligase (AMP-forming), EC 6.1.1.17, 6.1.1.24
   ATP + L-Glutamate + tRNA-Glu -> PPi + AMP + H+ + L-Glutamyl-tRNA-Glu  (cytosol)
   Genes: SCANT_RS05055

2. 5-aminolevulinate hydro-lyase (adding 5-aminolevulinate and cyclizing; porphobilinogen-forming), EC 4.2.1.24
   2 5-Aminolevulinate -> 2 H2O + H+ + Porphobilinogen  (cytosol)

3. porphobilinogen:(4-[2-carboxyethyl]-3-[carboxymethyl]pyrrol-2-yl)methyltransferase (hydrolysing), EC 2.5.1.61, 4.3.1.8
   H2O + 4 Porphobilinogen -> 4 NH3 + Hydroxymethylbilane  (cytosol)

4. Hydroxymethylbilane hydro-lyase(cyclizing), EC 4.2.1.75
   Hydroxymethylbilane -> H2O + UroporphyrinogenIII  (cytosol)

5. S-Adenosyl-L-methionine:uroporphyrin-III C-methyltransferase, EC 2.1.1.107
   2 S-Adenosyl-L-methionine + UroporphyrinogenIII -> 2 S-Adenosyl-homocysteine + H+ + Precorrin 2  (cytosol)

6. S-Adenosyl-L-methionine:uroporphyrin-III C-methyltransferase, EC 1.3.1.76
   NAD + Precorrin 2 -> NADH + 2 H+ + Sirohydrochlorin  (cytosol)

7. S-Adenosyl-L-methionine:uroporphyrin-III C-methyltransferase, EC 4.99.1.4
   Sirohydrochlorin + Fe2+ -> 2 H+ + Siroheme  (cytosol)

8. Uroporphyrinogen-III carboxy-lyase, EC 4.1.1.37
   4 H+ + UroporphyrinogenIII -> 4 CO2 + CoproporphyrinogenIII  (cytosol)

9. Coproporphyrinogen:oxygen oxidoreductase(decarboxylating), EC 1.3.3.3
   O2 + 2 H+ + CoproporphyrinogenIII <-> 2 H2O + 2 CO2 + ProtoporphyrinogenIX  (cytosol)
   Genes: SCANT_RS01620

10. Nicotinate-nucleotide:dimethylbenzimidazole phospho-D-ribosyltransferase, EC 2.4.2.21
   Nicotinate ribonucleotide + Dimethylbenzimidazole -> H+ + Niacin + alpha-Ribazole 5'-phosphate  (cytosol)

11. alpha-ribazole 5-phosphate phosphatase, EC 3.1.3.73
   H2O + alpha-Ribazole 5'-phosphate -> Phosphate + alpha-Ribazole  (cytosol)

12. Adenosylcobalamin 5'-phosphate synthase, EC 2.7.8.26
   alpha-Ribazole + Adenosylcobinamide-GDP -> H+ + GMP + Calomide  (cytosol)

13. Fe(II):oxygen oxidoreductase, EC 1.16.3.1
   2 H2O + 4 fe3 -> O2 + 4 H+ + 4 Fe2+  (cytosol)

14. protoheme ferro-lyase (protoporphyrin-forming), EC 4.99.1.1
   Protoporphyrin + Fe2+ -> Heme + 2 H+  (cytosol)

15. ATP:cobinamide Cobeta-adenosyltransferase, EC 2.5.1.17
   ATP + H+ + Cobinamide -> Triphosphate + Adenosyl cobinamide  (cytosol)

16. Adenosyl cobinamide kinase, EC 2.7.1.156
   ATP + Adenosyl cobinamide -> ADP + H+ + Adenosyl cobinamide phosphate  (cytosol)

17. Adenosyl cobinamide phosphate guanyltransferase, EC 2.7.7.62
   GTP + Adenosyl cobinamide phosphate -> PPi + H+ + Adenosylcobinamide-GDP  (cytosol)

18. Protoporphyrinogen-IX:oxygen oxidoreductase, EC 1.3.3.4
   6 H2O + 2 Protoporphyrin -> 3 O2 + 2 ProtoporphyrinogenIX  (cytosol)

Subsystem: Porphyrin and chlorophyll metabolism